1496.2356.PATRIC.KEGGprot.bhi (csbl/cdifficile_diet_interactions): Glycerolipid metabolism
Organism: an organism or community that the file does not name
7 reactions and 14 genes.
The model file names no subsystems; reactions are grouped by the subsystem or pathway that their identifiers have in BiGG, VMH, KEGG or MetaCyc, so a group may be only a fragment of its pathway.
Gene identifiers with a prefix, such as cdc:CD196_2070, appear to be sequence matches in KEGG and can belong to other species.

reaction | equation | compartment | EC | gene rule | PMID
rxn32139_c: D-Glyceraldehyde:Nad+ Oxidoreductase | D-Glyceraldehyde + H2O + NAD → Glycerate + NADH + 2 H+ | cytosol | 1.2.1.3 | cdc:CD196_2070 | -
rxn15667_c: Monoacylglycerol Acylhydrolase | Glyceride + H2O ⇌ Carboxylic acid + H+ + Glycerol | cytosol | 3.1.1.23, 3.1.1.79 | pob:LPB03_09055 or cck:Ccar_06355 | -
rxn00615_c: ATP:glycerol 3-phosphotransferase | ATP + Glycerol ⇌ ADP + H+ + Glycerol-3-phosphate | cytosol | 2.7.1.30 | cdc:CD196_0688 or cdc:CD196_1250 | -
rxn06145_c: Acyl-Coa:1,2-Diacyl-Sn-Glycerol O-Acyltransferase | Triglyceride + CoA ⇌ Acyl-CoA + 1,2-Diacyl-sn-glycerol | cytosol | 2.3.1.20 | sals:SLNWT_5536 | -
rxn06219_c: UDPglucose:1,2-diacylglycerol 3-D-glucosyltransferase | 1,2-Diacyl-sn-glycerol + UDP-glucose ⇌ Glcbeta1->3acyl2Gro + UDP | cytosol | 2.4.1.157, 2.4.1.336 | cdc:CD196_1208 or mpz:Marpi_0366 or tur:AT726_09390 or cdc:CD196_0019 or tnr:Thena_0183 | -
rxn06671_c: Diglucosyl diacylglycerol synthase | UDP-glucose + Glcbeta1->3acyl2Gro ⇌ Diglucosyl-diacylglycerol + UDP | cytosol | 2.4.1.-, 2.4.1.315 | cdc:CD196_1208 or tur:AT726_09390 or cdc:CD196_0019 | -
rxn06139_c: ATP:1,2-diacylglycerol 3-phosphotransferase | ATP + 1,2-Diacyl-sn-glycerol ⇌ 1,2-diacyl-sn-glycerol 3-phosphate + ADP + H+ | cytosol | 2.7.1.107 | pdc:CDIF630_02283 or cdf:CD630_24390 or apr:Apre_0330 | -

Genes: cdc:CD196_1208, tur:AT726_09390, cdc:CD196_0019, mpz:Marpi_0366, tnr:Thena_0183, cdc:CD196_2070, pdc:CDIF630_02283, cdf:CD630_24390, apr:Apre_0330, pob:LPB03_09055, cck:Ccar_06355, cdc:CD196_0688, cdc:CD196_1250, sals:SLNWT_5536